A KEGG organism pathway
Organism: Salmonella enterica subsp. enterica serovar Typhimurium T000240 (Prokaryotes > Bacteria > Enterobacteria > Salmonella)
The steps and any description are KEGG's general ones. This genome's genes are matched to them by orthology.

## Reaction sequence 1
1. L-Glutamate => gamma-L-Glutamyl-L-cysteine. ATP + L-Glutamate + L-Cysteine <=> ADP + Orthophosphate + gamma-L-Glutamyl-L-cysteine (R00894, EC 6.3.2.2). Catalysed by glutamate---cysteine ligase: STMDT12_C28720; glutamate---cysteine ligase / carboxylate-amine ligase: STMDT12_C06450.
2. gamma-L-Glutamyl-L-cysteine => Glutathione. ATP + gamma-L-Glutamyl-L-cysteine + Glycine <=> ADP + Orthophosphate + Glutathione (R00497, EC 6.3.2.3). Catalysed by glutathione synthase: STMDT12_C31480.

## Further reactions
  5-Oxoproline => L-Glutamate. ATP + 5-Oxoproline + 2 H2O <=> ADP + Orthophosphate + L-Glutamate (R00251, EC 3.5.2.9). Catalysed by 5-oxoprolinase (ATP-hydrolysing) subunit A: STMDT12_C07700; 5-oxoprolinase (ATP-hydrolysing) subunit B: STMDT12_C07680; 5-oxoprolinase (ATP-hydrolysing) subunit C: STMDT12_C07690.
  NADPH + Glutathione disulfide => NADP+ + Glutathione. 2 Glutathione + NADP+ <=> Glutathione disulfide + NADPH + H+ (R00115, EC 1.8.1.7). Catalysed by glutathione reductase (NADPH): STMDT12_C36510.
  Glutathione => Glutathione disulfide. Hydrogen peroxide + 2 Glutathione <=> Glutathione disulfide + 2 H2O (R00274, EC 1.11.1.9). Catalysed by glutathione peroxidase: btuE (STMDT12_C13570).
  Glutathione => Cys-Gly + L-Glutamate. Glutathione + H2O <=> Cys-Gly + L-Glutamate (R00494, EC 3.4.19.13). Catalysed by gamma-glutamyltranspeptidase / glutathione hydrolase: ggt (STMDT12_C36060).
  Cys-Gly => Glycine + L-Cysteine. Cys-Gly + H2O <=> L-Cysteine + Glycine (R00899, EC 3.4.11.1, 3.4.11.2, 3.4.11.23, 3.4.13.-). Catalysed by leucyl aminopeptidase: STMDT12_C46050; aminopeptidase N: pepN (STMDT12_C10790); dipeptidase D: STMDT12_C03170; PepB aminopeptidase: STMDT12_C25560.
  Glutathione + L-Amino acid => (5-L-Glutamyl)-L-amino acid + Cys-Gly. Glutathione + L-Amino acid <=> Cys-Gly + (5-L-Glutamyl)-L-amino acid (R01262, EC 2.3.2.2). Catalysed by gamma-glutamyltranspeptidase / glutathione hydrolase: ggt.
  Spermidine + Glutathione => Glutathionylspermidine. ATP + Glutathione + Spermidine <=> ADP + Orthophosphate + Glutathionylspermidine (R01917, EC 6.3.1.8). Catalysed by glutathionylspermidine amidase/synthetase: STMDT12_C31940.
  Glutathionylspermidine => Spermidine + Glutathione. Glutathionylspermidine + H2O <=> Glutathione + Spermidine (R01918, EC 3.5.1.78). Catalysed by glutathionylspermidine amidase/synthetase: STMDT12_C31940.
  RX + Glutathione => R-S-Glutathione. RX + Glutathione <=> Halide + R-S-Glutathione (R03522, EC 2.5.1.18). Catalysed by glutathione S-transferase: STMDT12_C09180, gst (STMDT12_C14650), STMDT12_C23700, STMDT12_C44020.
  R-S-Glutathione => R-S-Cysteinylglycine + L-Glutamate. R-S-Glutathione + H2O <=> R-S-Cysteinylglycine + L-Glutamate (R03916, EC 2.3.2.2). Catalysed by gamma-glutamyltranspeptidase / glutathione hydrolase: ggt.
  R-S-Cysteinylglycine => S-Substituted L-cysteine + Glycine. R-S-Cysteinylglycine + H2O <=> S-Substituted L-cysteine + Glycine (R04951, EC 3.4.11.1, 3.4.11.2, 3.4.11.23, 3.4.13.-). Catalysed by leucyl aminopeptidase: STMDT12_C46050; aminopeptidase N: pepN; dipeptidase D: STMDT12_C03170; PepB aminopeptidase: STMDT12_C25560.
  NADP+ => NADPH. Isocitrate + NADP+ <=> 2-Oxoglutarate + CO2 + NADPH + H+ (R00267, EC 1.1.1.42). Catalysed by isocitrate dehydrogenase: STMDT12_C12570.
  NADP+ => NADPH. 6-Phospho-D-gluconate + NADP+ <=> D-Ribulose 5-phosphate + CO2 + NADPH + H+ (R01528, EC 1.1.1.44). Catalysed by 6-phosphogluconate dehydrogenase: STMDT12_C21030.
  NADP+ => NADPH. beta-D-Glucose 6-phosphate + NADP+ <=> D-Glucono-1,5-lactone 6-phosphate + NADPH + H+ (R02736, EC 1.1.1.363, 1.1.1.49). Catalysed by glucose-6-phosphate 1-dehydrogenase: STMDT12_C19110.
  L-Ornithine => Putrescine. L-Ornithine <=> Putrescine + CO2 (R00670, EC 4.1.1.17). Catalysed by ornithine decarboxylase: STMDT12_C07570, STMDT12_C31670.
  Putrescine => Spermidine. S-Adenosylmethioninamine + Putrescine <=> 5'-Methylthioadenosine + Spermidine (R01920, EC 2.5.1.16). Catalysed by spermidine synthase: STMDT12_C01670.
  Cadaverine => Aminopropylcadaverine. S-Adenosylmethioninamine + Cadaverine <=> 5'-Methylthioadenosine + Aminopropylcadaverine (R08359, EC 2.5.1.16). Catalysed by spermidine synthase: STMDT12_C01670.

## Compounds on the reference map, across all species
NADPH; NADP+; Acetyl-CoA; L-Glutamate; Glycine; Glutathione; Ascorbate; L-Ornithine; L-Cysteine; Glutathione disulfide; Putrescine; L-Amino acid; Spermidine; gamma-L-Glutamyl-L-cysteine; Spermine; RX; Cys-Gly; Cadaverine; 5-Oxoproline; Trypanothione; R-S-Glutathione; Trypanothione disulfide; Bis-gamma-glutamylcystine; (5-L-Glutamyl)-L-amino acid; Dehydroascorbate; S-Substituted L-cysteine; S-Substituted N-acetyl-L-cysteine; R-S-Cysteinylglycine; Glutathionylspermidine; Glutathionylspermine; Bis(glutathionyl)spermine; Bis(glutathionyl)spermine disulfide; Aminopropylcadaverine; Glutathionylaminopropylcadaverine; Homotrypanothione; Homotrypanothione disulfide; Tryparedoxin; Tryparedoxin disulfide

Name of this pathway: Glutathione metabolism - Salmonella enterica subsp. enterica serovar Typhimurium T000240
KEGG pathway sem00480
Class: Metabolism > Metabolism of other amino acids

## Modules complete in this genome
  Glutathione biosynthesis, glutamate => glutathione (M00118)

## Related pathways
  Arginine biosynthesis; Alanine, aspartate and glutamate metabolism; Cysteine and methionine metabolism; Taurine and hypotaurine metabolism; Cyanoamino acid metabolism
